AGORA2 Staphylococcus epidermidis RP62A: Fructose and mannose metabolism
Organism: Staphylococcus epidermidis RP62A
14 reactions and 26 genes.

reaction | equation | compartment | EC | gene rule | PMID
ETLPT: ATP:erythritol 4-phosphotransferase | ATP + Erythritol <=> ADP + D-Erythritol 4-phosphate | cytosol | - | WP_002439580.1 or SERP_RS04365 | -
FBA2: D-Fructose 1-Phosphate D-Glyceraldehyde-3-Phosphate-Lyase | D-Fructose 1-phosphate <=> Dihydroxyacetone phosphate + D-Glyceraldehyde | cytosol | 4.1.2.13 | SERP_RS08665 | -
TRIOK: Triokinase | ATP + D-Glyceraldehyde => ADP + Glyceraldehyde 3-phosphate + proton | cytosol | 2.7.1.28 | SERP_RS10020 or EQW00_RS02685 or SERP_RS02160 or WP_002456129.1 | -
FK: Fucokinase | ATP + L-fucose => ADP + L-Fucose 1-phosphate + proton | cytosol | 2.7.1.52 | pfkB or SERP_RS01915 | -
HEX4: Hexokinase (D-Mannose:ATP) | ATP + D-Mannose => ADP + proton + D-Mannose 6-phosphate | cytosol | 2.7.1.1, 2.7.1.7 | - | -
MAN6PI: Mannose-6-Phosphate Isomerase | D-Mannose 6-phosphate <=> D-Fructose 6-phosphate | cytosol | 5.3.1.8 | (SERP_RS11140 or WP_001829908.1) or (SERP_RS08760 or manA) | -
ADP1P: ADP:D-fructose-6-phosphate 1-phosphotransferase | ADP + D-Fructose 6-phosphate <=> AMP + D-Fructose 1,6-bisphosphate + proton | cytosol | - | WP_002456726.1 or SERP_RS10420 or WP_001832325.1 | -
ITPF6PT: ITP:D-fructose-6-phosphate 1-phosphotransferase | D-Fructose 6-phosphate + ITP(3-) <=> D-Fructose 1,6-bisphosphate + proton + IDP(3-) | cytosol | - | WP_002456016.1 or SERP_RS01210 or SERP_RS01205 | -
r0191: UTP:D-Fructose-6-Phosphate 1-Phosphotransferase | D-Fructose 6-phosphate + UTP => D-Fructose 1,6-bisphosphate + proton + UDP | cytosol | - | SERP_RS01210 or WP_002456016.1 or SERP_RS01205 | -
PMANM: Phosphomannomutase | D-Mannose 1-phosphate <=> D-Mannose 6-phosphate | cytosol | 5.4.2.8 | SERP_RS10225 | -
SCALDOR: salicylaldehyde:NAD+ oxidoreductase | Water + Nicotinamide adenine dinucleotide + Salicylaldehyde <=> 2 proton + Nicotinamide adenine dinucleotide - reduced + Salicylic acid, o-Hydroxybenzoic acid | cytosol | - | WP_002446405.1 or SERP_RS04830 | -
XYLI2: xylose isomerase | D-glucose <=> D-Fructose | cytosol | 5.3.1.5 | SERP_RS02820 or EQW00_RS09345 | -
HEX7: Hexokinase (D-Fructose:ATP) | ATP + D-Fructose => ADP + D-Fructose 6-phosphate + proton | cytosol | 2.7.1.1, 2.7.1.4 | SERP_RS07535 or EQW00_RS04525 | -
r0612: UTP:D-Tagatose 6-phosphate 1-phosphotransferase | D-Tagatose 6-phosphate + UTP <=> proton + D-Tagatose 1,6-biphosphate + UDP | cytosol | - | WP_002456016.1 or SERP_RS01210 or SERP_RS01205 | -

Genes: WP_002456726.1, SERP_RS10420, WP_001832325.1, WP_002439580.1, SERP_RS04365, SERP_RS08665, pfkB, SERP_RS01915, SERP_RS07535, EQW00_RS04525, WP_002456016.1, SERP_RS01210, SERP_RS01205, SERP_RS11140, WP_001829908.1, SERP_RS08760, manA, SERP_RS10225, WP_002446405.1, SERP_RS04830, SERP_RS10020, EQW00_RS02685, SERP_RS02160, WP_002456129.1, SERP_RS02820, EQW00_RS09345